Inositol phosphate metabolism in an organism or community that the file does not name
Subsystem of bin26.mdl (vicru93/Community-scale-metabolic-modelling-in-AD), a genome-scale metabolic model of an organism or community that the file does not name. It holds 3 reactions and 4 genes.
The model file names no subsystems; reactions are grouped by the subsystem or pathway that their identifiers have in BiGG, VMH, KEGG or MetaCyc, so a group may be only a fragment of its pathway.

- H2O + Inositol 1-phosphate → Phosphate + L-Inositol in the cytosol. 1D-myo-Inositol 1-phosphate phosphohydrolase (EC 3.1.3.25), encoded by Anotacion_Arquea_Bin26_A6.CDS.1852_mRNA and Anotacion_Arquea_Bin26_A6.CDS.1852.
- Inositol 1-phosphate ⇌ D-glucose-6-phosphate in the cytosol. myo-Inositol-1-phosphate synthase, encoded by Anotacion_Arquea_Bin26_A6.CDS.1500 and Anotacion_Arquea_Bin26_A6.CDS.1500_mRNA.
- H2O + Inositol 4-phosphate → Phosphate + L-Inositol in the cytosol. 1D-myo-Inositol 4-phosphate phosphohydrolase (EC 3.1.3.25), encoded by Anotacion_Arquea_Bin26_A6.CDS.1852_mRNA and Anotacion_Arquea_Bin26_A6.CDS.1852.